Valine, leucine and isoleucine degradation in Haemophilus parainfluenzae ATCC 33392
Subsystem of 888828.3 (emmamglass/ProbioticsAndWomensHealth), a genome-scale metabolic model of Haemophilus parainfluenzae ATCC 33392. It holds 10 reactions and 3 genes.
The model file names no subsystems; reactions are grouped by the subsystem or pathway that their identifiers have in BiGG, VMH, KEGG or MetaCyc, so a group may be only a fragment of its pathway.
Identifiers like hpr:PARA_18690 are KEGG genes, often of other species, which seem to stand in for this genome's matching genes.

- 2-Oxoglutarate + L-Valine ⇌ L-Glutamate + 3-Methyl-2-oxobutanoate in the cytosol. Valine Transaminase (EC 2.6.1.42, 2.6.1.6), encoded by hpr:PARA_18690.
- L-Isoleucine + 2-Oxoglutarate ⇌ L-Glutamate + 3MOP in the cytosol. Isoleucine Transaminase (EC 2.6.1.42), encoded by hpr:PARA_18690.
- L-Leucine + 2-Oxoglutarate ⇌ L-Glutamate + 4MOP in the cytosol. BRANCHED-CHAINAMINOTRANSFERLEU-RXN (EC 2.6.1.42, 2.6.1.6, 2.6.1.67), encoded by hpr:PARA_18690.
- 4MOP + TPP + H+ ⇌ 3-Methyl-1-hydroxybutyl-TPP + CO2 in the cytosol. 3-methyl-2-oxobutanoate dehydrogenase, 4-Methyl-2-oxopentanoate transforming (EC 1.2.4.4), encoded by phm:PSMK_10410.
- TPP + H+ + 3MOP ⇌ 2-Methyl-1-hydroxybutyl-TPP + CO2 in the cytosol. 3-methyl-2-oxobutanoate dehydrogenase, 3-Methyl-2-oxopentanoate transforming (EC 1.2.4.4), encoded by phm:PSMK_10410.
- TPP + H+ + 3-Methyl-2-oxobutanoate ⇌ CO2 + 2-Methyl-1-hydroxypropyl-TPP in the cytosol. 3-methyl-2-oxobutanoate dehydrogenase (EC 1.2.4.4), encoded by phm:PSMK_10410.
- 2-Methyl-1-hydroxypropyl-TPP + Lipoamide ⇌ TPP + S-(2-Methylpropionyl)-dihydrolipoamide in the cytosol. 3-methyl-2-oxobutanoate dehydrogenase, 2-Methyl-1-hydroxypropyl-ThPP transforming (EC 1.2.4.4), encoded by phm:PSMK_10410.
- Methacrylyl-CoA + H2O ⇌ (S)-3-Hydroxyisobutyryl-CoA in the cytosol. (S)-3-Hydroxyisobutyryl-CoA hydro-lyase (EC 4.2.1.17), encoded by dex:HWD60_13890.
- Dimethylacryloyl-CoA + H2O ⇌ 3-Hydroxyisovaleryl-CoA in the cytosol. Enoyl-Coa Hydratase, 3-Hydroxyisovaleryl-Coa Forming (EC 4.2.1.17), encoded by dex:HWD60_13890.
- 2-methyl-3-hydroxy-butyryl-CoA ⇌ Tiglyl-CoA + H2O in the cytosol. Unsaturated Acyl-Coa Hydratase (EC 4.2.1.17), encoded by dex:HWD60_13890.